Selenoamino acid metabolism in Bacillus cereus VD131
Subsystem of AGORA2 Bacillus cereus VD131, a genome-scale metabolic model of Bacillus cereus VD131, version 2.01. It holds 5 reactions and 15 genes.

1. Cystathionine Gamma-Lyase (HMR_7137), EC 4.4.1.1
   H2O + selenomethionine ⇌ 2-Oxobutanoate + Methaneselenol + Ammonium  (cytosol)
   Genes: 1053232.3.4646.peg

2. Se-Adenosylselenohomocysteine Hydrolase (SEAHCYSHYD), EC 3.3.1.1
   H2O + Se-Adenosylselenohomocysteine → Adenosine + Selenohomocysteine  (cytosol)
   Genes: WP_016108344.1 or WP_000844919.1 or IIS_RS13865 or IIS_RS20350 or WP_000798728.1 or IIS_RS06530 or IIS_RS03250 or WP_016108101.1

3. Selanocystathionine Beta-Synthase (SELCYSTS), EC 4.2.1.22
   Selenohomocysteine + L-serine → H2O + Selenocystathionine  (cytosol)
   Genes: IIS_RS27700

4. Selenophosphate Synthase (SELNPS), EC 2.7.9.3
   ATP + H2O + Selenide → AMP + phosphate + Selenophosphate  (cytosol)
   Genes: WP_016108097.1

5. selenocysteine synthase (SELCYSS), EC 2.9.1.1
   Selenophosphate + L-Seryl-tRNA(Sec) → H+ + phosphate + L-Selenocysteinyl-tRNA(Sec)  (cytosol)
   Genes: WP_000975464.1 or WP_000976873.1 or IIS_RS03330 or IIS_RS23460